PWY-8425 in an organism or community that the file does not name
Subsystem of L_lactis_NZ9000 (DriesClose/Validation-PaRMMoSaHN), a genome-scale metabolic model of an organism or community that the file does not name. It holds 11 reactions and 2 genes.

- 2 Acetyl-CoA ⇌ CoA + Acetoacetyl-CoA in the cytosol. Acetyl-CoA:acetyl-CoA C-acetyltransferase (EC 2.3.1.16, 2.3.1.9), encoded by KDHFCO_04870.
- H+ + NADPH + Acetoacetyl-CoA → NADP + (R)-3-Hydroxybutanoyl-CoA in the cytosol. (R)-3-Hydroxybutanoyl-CoA:NADP+ oxidoreductase (EC 1.1.1.36), encoded by KDHFCO_09250.
- 2 H+ + NADPH + Acetoacetyl-CoA → NADP + 3-Hydroxybutanoyl-CoA in the cytosol. (S)-3-Hydroxybutanoyl-CoA:NADP+ oxidoreductase (EC 1.1.1.36), encoded by KDHFCO_09250.
- NAD + M_3_Hydroxybutyryl_CoA ⇌ 2 H+ + NADH + Acetoacetyl-CoA in the cytosol. 3_Hydroxybutyryl_CoA_reductase (EC 1.1.1.36), encoded by KDHFCO_09250.
- Acetyl-CoA + Butyryl-CoA ⇌ CoA + 3-Oxohexanoyl-CoA in the cytosol. butanoyl-CoA:acetyl-CoA C-butanoyltransferase (EC 2.3.1.9, 2.3.1.16), encoded by KDHFCO_04870.
- H+ + NADPH + 3-Oxohexanoyl-CoA ⇌ NADP + (R)-Hydroxyhexanoyl-CoA in the cytosol. (3R)-3-Hydroxyacyl-CoA:NADP+ oxidoreductase (EC 1.1.1.36), encoded by KDHFCO_09250.
- NADP + (R)-3-Hydroxyacyl-CoA ⇌ H+ + NADPH + 3-Oxoacyl-CoA in the cytosol. (3R)-3-Hydroxyacyl-CoA:NADP+ oxidoreductase (EC 1.1.1.36), encoded by KDHFCO_09250.
- H+ + NADPH + 3-Oxodecanoyl-CoA ⇌ NADP + (R)-Hydroxydecanoyl-CoA in the cytosol. (3R)-3-Hydroxyacyl-CoA:NADP+ oxidoreductase (EC 1.1.1.36), encoded by KDHFCO_09250.
- H+ + NADPH + 3-Oxododecanoyl-CoA ⇌ NADP + (R)-3-Hydroxydodecanoyl-CoA in the cytosol. (R)-Hydroxyacyl-CoA:NADP oxidoreductase (EC 1.1.1.36), encoded by KDHFCO_09250.
- H+ + NADPH + 3-Oxotetradecanoyl-CoA ⇌ NADP + (R)-3-hydroxytetradecanoyl-coa in the cytosol. (3R)-3-Hydroxyacyl-CoA:NADP+ oxidoreductase (EC 1.1.1.36), encoded by KDHFCO_09250.
- H+ + NADPH + 3-Oxooctanoyl-CoA ⇌ NADP + (R)-Hydroxyoctanoyl-CoA in the cytosol. (3R)-3-Hydroxyacyl-CoA:NADP+ oxidoreductase (EC 1.1.1.36), encoded by KDHFCO_09250.